One subsystem of AGORA2 Streptococcus gallolyticus subsp gallolyticus ATCC 43143, a genome-scale metabolic model of Streptococcus gallolyticus subsp gallolyticus ATCC 43143, version 2.01: 4 reactions and 4 genes.

1. Adenine Phosphoribosyltransferase, EC 2.4.2.7, 2.4.2.8
   Adenine + 5-Phospho-alpha-D-ribose 1-diphosphate => AMP + Diphosphate  (cytosol)
   Genes: g.3836.peg.2257

2. Guanine Phosphoribosyltransferase, EC 2.4.2.22, 2.4.2.7, 2.4.2.8
   Guanine + 5-Phospho-alpha-D-ribose 1-diphosphate => GMP + Diphosphate  (cytosol)
   Genes: g.3836.peg.26

3. Hypoxanthine Phosphoribosyltransferase (Hypoxanthine), EC 2.4.2.8
   Hypoxanthine + 5-Phospho-alpha-D-ribose 1-diphosphate => IMP + Diphosphate  (cytosol)
   Genes: g.3836.peg.26

4. uracil phosphoribosyltransferase, EC 2.4.2.9
   5-Phospho-alpha-D-ribose 1-diphosphate + uracil => Diphosphate + UMP  (cytosol)
   Genes: (g.3836.peg.852 or g.3836.peg.755) and g.3836.peg.852

Genes: g.3836.peg.2257, g.3836.peg.26, g.3836.peg.852, g.3836.peg.755

Subsystem: Nucleotide salvage pathway